Path2Models BMID000000140619: Pantothenate and CoA biosynthesis
Organism: Bacillus cereus F837/76
20 reactions and 46 genes.
The model assigns no subsystems; reactions are grouped by the KEGG pathway of their KEGG reaction, so a group may be only a fragment of its pathway. Arrows are two-way because the pipeline did not curate directions.

1. pyruvate:pyruvate acetaldehydetransferase (decarboxylating), EC 2.2.1.6, 4.1.3.18
   H(+) + 2 pyruvate <=> CO(2) + 2-acetyllactate  (intracellular)
   Genes: bcf_04480 or bcf_07075 or bcf_07080 or bcf_09060 or bcf_09065 or MetaCyc_GHGC_896_MONOMER or MetaCyc_GHGC_1415_MONOMER or MetaCyc_GHGC_1416_MONOMER or MetaCyc_GHGC_1812_MONOMER or MetaCyc_GHGC_1813_MONOMER
   KEGG R00006, R00226

2. 2,3-Dihydroxy-3-methylbutanoate:NADP+ oxidoreductase (isomerizing), EC 1.1.1.86
   H(+) + 2-acetyllactate + NADPH <=> NADP(+) + 2,3-dihydroxy-3-methylbutanoate  (intracellular)
   Genes: bcf_07085 or bcf_09070 or MetaCyc_GHGC_1417_MONOMER or MetaCyc_GHGC_1814_MONOMER
   KEGG R03051, R04439

3. 2,3-Dihydroxy-3-methylbutanoate hydro-lyase, EC 4.2.1.9
   2,3-dihydroxy-3-methylbutanoate <=> H2O + 3-methyl-2-oxobutanoate  (intracellular)
   Genes: bcf_09075 or MetaCyc_GHGC_1815_MONOMER
   KEGG R01209, R04441

4. L-Valine:2-oxoglutarate aminotransferase, EC 2.6.1.42, 2.6.1.6
   3-methyl-2-oxobutanoate + L-glutamate <=> L-valine zwitterion + 2-oxoglutarate  (intracellular)
   Genes: bcf_07070 or bcf_09055 or bcf_20700 or MetaCyc_GHGC_1414_MONOMER or MetaCyc_GHGC_1811_MONOMER
   KEGG R01214

5. 5,10-Methylenetetrahydrofolate:3-methyl-2-oxobutanoate hydroxymethyltransferase, EC 2.1.2.11
   (6R)-5,10-methylenetetrahydrofolate + H2O + 3-methyl-2-oxobutanoate <=> (6S)-5,6,7,8-tetrahydrofolate + 2-dehydropantoate  (intracellular)
   Genes: bcf_07790 or MetaCyc_GHGC_1558_MONOMER
   KEGG R01226

6. (R)-Pantoate:NADP+ 2-oxidoreductase, EC 1.1.1.169
   H(+) + NADPH + 2-dehydropantoate <=> NADP(+) + (R)-pantoate  (intracellular)
   Genes: bcf_09240 or bcf_19475 or MetaCyc_GHGC_1848_MONOMER or MetaCyc_GHGC_3895_MONOMER
   KEGG R02472

7. (R)-Pantoate:beta-alanine ligase (AMP-forming), EC 6.3.2.1
   H(+) + diphosphate(3-) + AMP + (R)-pantothenate <=> beta-alanine zwitterion + ATP + (R)-pantoate  (intracellular)
   Genes: bcf_07795 or MetaCyc_GHGC_1559_MONOMER
   KEGG R02473

8. L-aspartate 1-carboxy-lyase (beta-alanine-forming), EC 4.1.1.11, 4.1.1.15
   H(+) + L-aspartate(1-) <=> CO(2) + beta-alanine zwitterion  (intracellular)
   Genes: bcf_07800 or MetaCyc_GHGC_1560_MONOMER
   KEGG R00489

9. Pantothenate amidohydrolase, EC 3.5.1.22
   H2O + (R)-pantothenate <=> beta-alanine zwitterion + (R)-pantoate  (intracellular)
   Genes: bcf_07795
   KEGG R02474

10. N-[(R)-4'-Phosphopantothenoyl]-L-cysteine carboxy-lyase, EC 4.1.1.36
   H(+) + N-[(R)-4-phosphonatopantothenoyl]-L-cysteinate <=> CO(2) + D-pantetheine 4'-phosphate  (intracellular)
   Genes: bcf_19215 or MetaCyc_GHGC_3843_MONOMER
   KEGG R03269

11. ATP:pantothenate 4'-phosphotransferase, EC 2.7.1.33, 2.7.1.34
   H(+) + D-pantetheine 4'-phosphate + ADP <=> pantetheine + ATP  (intracellular)
   Genes: bcf_00380 or bcf_14180
   KEGG R02971

12. ATP:pantetheine-4'-phosphate adenylyltransferase, EC 2.7.7.3
   H(+) + ATP + D-pantetheine 4'-phosphate <=> diphosphate(3-) + 3'-dephospho-CoA(2-)  (intracellular)
   Genes: bcf_19520 or MetaCyc_GHGC_3904_MONOMER
   KEGG R03035

13. ATP:dephospho-CoA 3'-phosphotransferase, EC 2.7.1.24
   H(+) + CoA + ADP <=> ATP + 3'-dephospho-CoA(2-)  (intracellular)
   Genes: bcf_22960 or MetaCyc_GHGC_4592_MONOMER
   KEGG R00130

14. Dephospho-CoA nucleotidohydrolase, EC 3.6.1.9
   H2O + 3'-dephospho-CoA(2-) <=> 2 H(+) + AMP + D-pantetheine 4'-phosphate  (intracellular)
   Genes: bcf_19520
   KEGG R03036

15. [Acyl-carrier-protein] 4'-pantetheine-phosphohydrolase, EC 3.1.4.14
   H2O + holo-[acyl-carrier protein] <=> apo-[acyl-carrier protein] + D-pantetheine 4'-phosphate  (intracellular)
   KEGG R01623

16. CoA:apo-[acyl-carrier-protein] pantetheinephosphotransferase, EC 2.7.8.-, 2.7.8.7
   CoA + apo-[acyl-carrier protein] <=> adenosine 3',5'-bisphosphate + holo-[acyl-carrier protein]  (intracellular)
   Genes: bcf_01395 or bcf_11815 or MetaCyc_GHGC_279_MONOMER or MetaCyc_GHGC_2363_MONOMER
   KEGG R01625

17. (R)-4'-Phosphopantothenate:L-cysteine ligase, EC 6.3.2.5
   H(+) + diphosphate(3-) + AMP + N-[(R)-4-phosphonatopantothenoyl]-L-cysteinate <=> ATP + (R)-4'-phosphopantothenate + L-cysteine zwitterion  (intracellular)
   Genes: bcf_19215
   KEGG R04230

18. (R)-4'-Phosphopantothenate:L-cysteine ligase, EC 6.3.2.5
   (R)-4'-phosphopantothenate + L-cysteine zwitterion + CTP(3-) <=> H(+) + diphosphate(3-) + CMP + N-[(R)-4-phosphonatopantothenoyl]-L-cysteinate  (intracellular)
   Genes: bcf_19215 or MetaCyc_GHGC_2858_MONOMER
   KEGG R04231

19. ATP:pantothenate 4'-phosphotransferase, EC 2.7.1.33
   H(+) + N-[(R)-4-phosphonatopantothenoyl]-L-cysteinate + ADP <=> ATP + N-[(R)-pantothenoyl]-L-cysteinate  (intracellular)
   Genes: bcf_00380 or bcf_14180
   KEGG R04391

20. ATP:pantothenate 4'-phosphotransferase, EC 2.7.1.33
   H(+) + (R)-4'-phosphopantothenate + ADP <=> ATP + (R)-pantothenate  (intracellular)
   Genes: bcf_00380 or bcf_14180 or MetaCyc_GHGC_76_MONOMER or MetaCyc_GHGC_2836_MONOMER
   KEGG R03018